NAD salvage pathway II (PNC IV cycle) in an organism or community that the file does not name
Subsystem of BH (cumbof/muODE), a genome-scale metabolic model of an organism or community that the file does not name. It holds 5 reactions and 3 genes.

1. NAD+ phosphohydrolase, EC 3.6.1.23, 3.6.1.9
   H2O + NAD → 2 H+ + AMP + Nicotinamide ribonucleotide  (cytosol)
   Genes: CP136423_1_1066

2. Nicotinamide-D-ribonucleotide amidohydrolase, EC 3.5.1.42
   H2O + Nicotinamide ribonucleotide → NH3 + Nicotinate ribonucleotide  (cytosol)
   Genes: CP136423_1_2077

3. deamido-NAD+:ammonia ligase (AMP-forming), EC 6.3.5.1
   NH3 + ATP + Deamido-NAD → PPi + 2 H+ + NAD + AMP  (cytosol)
   Genes: CP136423_1_2626

4. Deamido-NAD+:L-glutamine amido-ligase (AMP-forming), EC 6.3.5.1
   H2O + ATP + L-Glutamine + Deamido-NAD → PPi + 2 H+ + NAD + AMP + L-Glutamate  (cytosol)
   Genes: CP136423_1_2626

5. Deamino-NAD+ nucleotidohydrolase, EC 3.6.1.23, 3.6.1.9
   H2O + Deamido-NAD → 2 H+ + AMP + Nicotinate ribonucleotide  (cytosol)
   Genes: CP136423_1_1066

Genes: CP136423_1_1066, CP136423_1_2626, CP136423_1_2077